Lactobacillus acetotolerans strain UBA4840 (Tjmoutinho/Lactobacillus): Reactions with no subsystem (part 1 of 2)
Organism: Lactobacillus acetotolerans
245 reactions and 173 genes.

- 24 CDPglycerol + Diglucosyl-1,2 diisohexadecanoylglycerol ⇌ 24 CMP + 24 H+ + Isohexadecanoyllipoteichoic acid (n=24), linked, unsubstituted in the cytosol. isohexadecanoyl-lipoteichoic acid synthesis (n=24), linked, unsubstituted (EC 2.7.8.12), encoded by 1600_._18_._peg_._392.
- 24 ATP + 24 D-Alanine + Isohexadecanoyllipoteichoic acid (n=24), linked, unsubstituted → 24 PPi + 24 AMP + 48 H+ + Isohexadecanoyllipoteichoic acid (n=24), linked, D-alanine substituted in the cytosol. isohexadecanoyl-lipoteichoic acid synthesis (n=24), unlinked, D-alanine substituted, encoded by 1600_._18_._peg_._224.
- CoA + Myristoyl-ACP ⇌ Myristoyl-CoA + ACP in the cytosol. [Acyl-carrier-protein] acetyltransferase, encoded by 1600_._18_._peg_._526.
- CoA + H+ + Octodecanoyl-ACP ⇌ strcoa + ACP in the cytosol. stearyl-ACP:[acyl-carrier-protein] transferase (EC 2.3.1.3), encoded by 1600_._18_._peg_._526.
- CoA + 2 H+ + 13-methyl-tetra-decanoyl-ACP ⇌ fa3coa + ACP in the cytosol. 13-methyl-tetra-decanoyl-ACP:[acyl-carrier-protein] transferase (EC 2.3.1.0), encoded by 1600_._18_._peg_._526.
- 2-Methylbutyryl-CoA + ACP ⇌ CoA + H+ + 2-methylbutyryl-ACP in the cytosol. 2-methylbutanoyl-CoA:[acyl-carrier-protein] transferase (EC 2.3.1.0), encoded by 1600_._18_._peg_._526.
- Malonyl-acyl-carrierprotein- + 2-methylbutyryl-ACP → CO2 + ACP + 4-methyl-3-oxo-hexanoyl-ACP in the cytosol. 4-methyl-3-oxo-hexanoyl-ACP:malonyl-[acyl-carrier-protein] C-acyltransferase (decarboxylating) (EC 2.3.1.0), encoded by 1600_._18_._peg_._524 and 1600_._18_._peg_._528.
- Isobutyryl-CoA + ACP ⇌ CoA + H+ + isobutyryl-ACP in the cytosol. 2-methylpropionyl-CoA:[acyl-carrier-protein] transferase (EC 2.3.1.0), encoded by 1600_._18_._peg_._526.
- Malonyl-acyl-carrierprotein- + isobutyryl-ACP → CO2 + ACP + 4-methyl-3-oxo-pentanoyl-ACP in the cytosol. 2-methylpropionyl-ACP:malonyl-[acyl-carrier-protein] C-acyltransferase (decarboxylating) (EC 2.3.1.0), encoded by 1600_._18_._peg_._524 and 1600_._18_._peg_._528.
- CoA + 2 H+ + 14-methyl-hexa-decanoyl-ACP ⇌ fa12coa + ACP in the cytosol. 14-methyl-hexa-decanoyl-ACP:[acyl-carrier-protein] transferase (EC 2.3.1.0), encoded by 1600_._18_._peg_._526.
- fa12coa + 1-anteisoheptadecanoyl-sn-glycerol 3-phosphate → CoA + H+ + 1,2-dianteisoheptadecanoyl-sn-glycerol 3-phosphate in the cytosol. anteisoheptadecanoyl-1-acylglycerol-3-phosphate O-acyltransferase (EC 2.3.1.51), no gene assigned.
- CTP + 1,2-dianteisoheptadecanoyl-sn-glycerol 3-phosphate ⇌ PPi + H+ + CDP-1,2-dianteisoheptadecanoylglycerol in the cytosol. anteisoheptadecanoyl-phosphatidate cytidylyltransferase (EC 2.7.7.41), encoded by 1600_._18_._peg_._99.
- Glycerol-3-phosphate + CDP-1,2-dianteisoheptadecanoylglycerol ⇌ CMP + Dianteisoheptadecanoylphosphatidylglycerophosphate in the cytosol. anteisoheptadecanoyl-CDPdiacylglycerol:sn-glycerol-3-phosphate 3-phosphatidyltransferase (EC 2.7.8.5), encoded by 1600_._18_._peg_._1205.
- H2O + Dianteisoheptadecanoylphosphatidylglycerophosphate → Phosphate + H+ + Dianteisoheptadecanoylphosphatidylglycerol in the cytosol. anteisoheptadecanoyl-Phosphatidylglycerophosphate phosphohydrolase (EC 3.1.3.27), no gene assigned.
- 2 Dianteisoheptadecanoylphosphatidylglycerol → Glycerol + Anteisoheptadecanoylcardiolipin (B. subtilis) in the cytosol. anteisoheptadecanoyl-cardiolipin synthase, no gene assigned.
- H2O + Glycerophosphoglycerol ⇌ H+ + Glycerol-3-phosphate + Glycerol in the cytosol. Glycerophosphodiester phosphodiesterase (Glycerophosphoglycerol) (EC 3.1.4.46), encoded by 1600_._18_._peg_._1236 or 1600_._18_._peg_._399 or 1600_._18_._peg_._629.
- Glycerol-3-phosphate + CDP-1,2-diisopentadecanoylglycerol ⇌ CMP + Diisopentadecanoylphosphatidylglycerophosphate in the cytosol. isopentadecanoyl-CDPdiacylglycerol:sn-glycerol-3-phosphate 3-phosphatidyltransferase (EC 2.7.8.5), encoded by 1600_._18_._peg_._1205.
- Glycerol-3-phosphate + CDP-1,2-dianteisopentadecanoylglycerol ⇌ CMP + Dianteisopentadecanoylphosphatidylglycerophosphate in the cytosol. anteisopentadecanoyl-CDPdiacylglycerol:sn-glycerol-3-phosphate 3-phosphatidyltransferase (EC 2.7.8.5), encoded by 1600_._18_._peg_._1205.
- Glycerol-3-phosphate + CDP-1,2-dihexadecanoylglycerol ⇌ CMP + Phosphatidylglycerophosphate dihexadecanoyl in the cytosol. Phosphatidylglycerol synthase (n-C16:0) (EC 2.7.8.5), encoded by 1600_._18_._peg_._1205.
- Glycerol-3-phosphate + CDP-1,2-dioctadec-11-enoylglycerol ⇌ CMP + Phosphatidylglycerophosphate dioctadec-11-enoyl in the cytosol. Phosphatidylglycerol synthase (n-C18:1) (EC 2.7.8.5), encoded by 1600_._18_._peg_._1205.
- Glycerol-3-phosphate + CDP-1,2-diisohexadecanoylglycerol ⇌ CMP + Diisohexadecanoylphosphatidylglycerophosphate in the cytosol. isohexadecanoyl-CDPdiacylglycerol:sn-glycerol-3-phosphate 3-phosphatidyltransferase (EC 2.7.8.5), encoded by 1600_._18_._peg_._1205.
- Glycerol-3-phosphate + CDP-1,2-dioctadecanoylglycerol ⇌ CMP + Phosphatidylglycerophosphate dioctadecanoyl in the cytosol. Phosphatidylglycerol synthase (n-C18:0) (EC 2.7.8.5), encoded by 1600_._18_._peg_._1205.
- Glycerol-3-phosphate + CDP-1,2-ditetradec-7-enoylglycerol ⇌ CMP + Phosphatidylglycerophosphate ditetradec-7-enoyl in the cytosol. Phosphatidylglycerol synthase (n-C14:1) (EC 2.7.8.5), encoded by 1600_._18_._peg_._1205.
- Glycerol-3-phosphate + CDP-1,2-ditetradecanoylglycerol ⇌ CMP + Phosphatidylglycerophosphate ditetradecanoyl in the cytosol. Phosphatidylglycerol synthase (n-C14:0) (EC 2.7.8.5), encoded by 1600_._18_._peg_._1205.
- Glycerol-3-phosphate + CDP-1,2-diisoheptadecanoylglycerol ⇌ CMP + Diisoheptadecanoylphosphatidylglycerophosphate in the cytosol. isoheptadecanoyl-CDPdiacylglycerol:sn-glycerol-3-phosphate 3-phosphatidyltransferase (EC 2.7.8.5), encoded by 1600_._18_._peg_._1205.
- H2O + Diisoheptadecanoylphosphatidylglycerophosphate → Phosphate + H+ + Diisoheptadecanoylphosphatidylglycerol in the cytosol. isoheptadecanoyl-Phosphatidylglycerophosphate phosphohydrolase (EC 3.1.3.27), no gene assigned.
- 2 Diisoheptadecanoylphosphatidylglycerol → Glycerol + Isoheptadecanoylcardiolipin (B. subtilis) in the cytosol. isoheptadecanoyl-cardiolipin synthase, no gene assigned.
- 41.2914 ATP + 0.00793966 NAD + 0.00793966 NADP + 0.00793966 CoA + 0.00793966 FAD + 0.00793966 Pyridoxal phosphate + 0.00793966 S-Adenosyl-L-methionine + 0.261005 L-Glutamate + 0.00793966 Heme + 0.00793966 Mn2+ + 0.409331 Glycine + 0.00793966 Zn2+ + 0.267561 L-Alanine + 0.0424026 GTP + 0.323695 L-Lysine + 0.148326 L-Aspartate + 0.00793966 GSH + 0.00793966 Sulfate + 0.193398 L-Arginine + 0.0261242 CTP + 0.261005 L-Glutamine + 0.216753 L-Serine + 0.00793966 TPP + 0.00793966 Cu2+ + 0.113498 L-Methionine + 0.0282247 UTP + 0.00793966 Ca2+ + 0.0544956 L-Tryptophan + 0.176189 L-Phenylalanine + 41.257 H+ + 0.11104 L-Tyrosine + 0.056954 L-Cysteine + 0.00793966 Tetrahydrofolate + 0.00793966 Cl- + 0.34746 L-Leucine + 0.0171826 dATP + 0.00793966 Putrescine + 0.0819482 L-Histidine + 0.161028 L-Proline + 0.148326 L-Asparagine + 0.00793966 Co2+ + 0.307716 L-Valine + 0.186842 L-Threonine + 0.00793966 Calomide + 0.00793966 10-Formyltetrahydrofolate + 0.00793966 K+ + 0.00793966 Riboflavin + 0.00969463 dGTP + 0.00793966 Mg + 0.00793966 Spermidine + 0.270429 L-Isoleucine + 0.00793966 5-Methyltetrahydrofolate + 0.00969463 dCTP + 0.0171826 TTP + 0.00793966 Siroheme + 0.00180606 Bactoprenyl diphosphate + 0.00793966 Fe2+ + 0.00793966 fe3 + 0.00180606 tcam + 0.00793966 ACP + 0.00793966 2-Demethylmenaquinone 8 + 0.00793966 Menaquinone 8 + 0.00858713 phosphatidylethanolamine dioctadecanoyl + 0.00858713 Phosphatidylglycerol dioctadecanoyl + 0.00793966 Ubiquinone-8 + 0.00180606 Peptidoglycan polymer (n subunits) + 0.00180606 glycerol teichoic acid (n=45), linked, unsubstituted + 0.00180606 glycerol teichoic acid (n=45), linked, D-ala substituted + 0.00180606 glycerol teichoic acid (n=45), linked, glucose substituted + 0.00858713 Diisoheptadecanoylphosphatidylethanolamine + 0.00858713 Dianteisoheptadecanoylphosphatidylethanolamine + 0.00858713 Diisoheptadecanoylphosphatidylglycerol + 0.00858713 Dianteisoheptadecanoylphosphatidylglycerol + 0.00180606 Stearoyllipoteichoic acid (n=24), linked, unsubstituted + 0.00180606 Isoheptadecanoyllipoteichoic acid (n=24), linked, unsubstituted + 0.00180606 Anteisoheptadecanoyllipoteichoic acid (n=24), linked, unsubstituted + 0.00180606 Stearoyllipoteichoic acid (n=24), linked, glucose substituted + 0.00180606 Isoheptadecanoyllipoteichoic acid (n=24), linked, glucose substituted + 0.00180606 Anteisoheptadecanoyllipoteichoic acid (n=24), linked, glucose substituted + 0.00180606 Stearoyllipoteichoic acid (n=24), linked, N-acetyl-D-glucosamine + 0.00180606 Isoheptadecanoyllipoteichoic acid (n=24), linked, N-acetyl-D-glucosamine + 0.00180606 Anteisoheptadecanoyllipoteichoic acid (n=24), linked, N-acetyl-D-glucosamine + 0.00180606 Stearoyllipoteichoic acid (n=24), linked, D-alanine substituted + 0.00180606 Isoheptadecanoyllipoteichoic acid (n=24), linked, D-alanine substituted + 0.00180606 Anteisoheptadecanoyllipoteichoic acid (n=24), linked, D-alanine substituted + 0.00858713 Stearoylcardiolipin (B. subtilis) + 0.00858713 Isoheptadecanoylcardiolipin (B. subtilis) + 0.00858713 Anteisoheptadecanoylcardiolipin (B. subtilis) + Protein biosynthesis + DNA replication + RNA transcription → 45.354 H2O + 41.257 ADP + 41.2491 Phosphate + 0.184901 PPi + 0.00793966 Dimethylbenzimidazole + 0.00793966 Cobinamide + Biomass + 0.00793966 apo-ACP + 0.00722423 Peptidoglycan polymer (n-1 subunits) in the cytosol. GramPositiveBiomass auto biomass, no gene assigned.
- Undecaprenyl-diphospho-N-acetylmuramoyl--N-acetylglucosamine-L-ala-D-glu-meso-2-6-diaminopimeloyl-D-ala-D-ala + Peptidoglycan polymer (n-1 subunits) ⇌ Bactoprenyl diphosphate + Peptidoglycan polymer (n subunits) in the cytosol. Peptidoglycan subunit synthesis, encoded by 1600_._18_._peg_._497 or 1600_._18_._peg_._498 or 1600_._18_._peg_._736.
- Prenol-45n teichoic acid-glucose substituted + Peptidoglycan polymer (n-1 subunits) → H+ + Undecaprenylphosphate + glycerol teichoic acid (n=45), linked, glucose substituted in the cytosol. Teichoic acid (glucose substituted) export (EC 3.6.3.40), no gene assigned.
- Prenol-45n teichoic acid + Peptidoglycan polymer (n-1 subunits) → H+ + Undecaprenylphosphate + glycerol teichoic acid (n=45), linked, unsubstituted in the cytosol. Teichoic acid (unsubstituted) export (EC 3.6.3.40), no gene assigned.
- Prenol-45n teichoic acid-alanine substituted + Peptidoglycan polymer (n-1 subunits) → H+ + Undecaprenylphosphate + glycerol teichoic acid (n=45), linked, D-ala substituted in the cytosol. Teichoic acid (D-alanine substituted) export (EC 3.6.3.40), no gene assigned.
- Glycerol-3-phosphate + CDP-1,2-diisotetradecanoylglycerol ⇌ CMP + Diisotetradecanoylphosphatidylglycerophosphate in the cytosol. isotetradecanoyl-CDPdiacylglycerol:sn-glycerol-3-phosphate 3-phosphatidyltransferase (EC 2.7.8.5), encoded by 1600_._18_._peg_._1205.
- Glycerol-3-phosphate + CDP-1,2-didodecanoylglycerol ⇌ CMP + Phosphatidylglycerophosphate didodecanoyl in the cytosol. Phosphatidylglycerol synthase (n-C12:0) (EC 2.7.8.5), encoded by 1600_._18_._peg_._1205.
- Glycerol-3-phosphate + CDP-1,2-dihexadec-9-enoylglycerol ⇌ CMP + Phosphatidylglycerophosphate dihexadec-9-enoyl in the cytosol. Phosphatidylglycerol synthase (n-C16:1) (EC 2.7.8.5), encoded by 1600_._18_._peg_._1205.
- Glycerol-3-phosphate + fa12coa → CoA + 1-anteisoheptadecanoyl-sn-glycerol 3-phosphate in the cytosol. anteisoheptadecanoyl-glycerol-3-phosphate O-acyltransferase (EC 2.3.1.15), no gene assigned.
- 2 H+ + Glycerol-3-phosphate + ocdca → H2O + 2-octadecanoyl-sn-glycerol 3-phosphate in the cytosol. Lysophospholipase L2 (2-acylglycerophosphotidate, n-C18:0) (EC 3.1.1.5), no gene assigned.
- H+ + ocdca + 2-octadecanoyl-sn-glycerol 3-phosphate → H2O + 1,2-dioctadecanoyl-sn-glycerol 3-phosphate in the cytosol. Phospholipase A1 (phosphatidate, n-C18:0) (periplasm) (EC 3.1.1.32), no gene assigned.
- CTP + 1,2-dioctadecanoyl-sn-glycerol 3-phosphate ⇌ PPi + H+ + CDP-1,2-dioctadecanoylglycerol in the cytosol. CDP-diacylglycerol synthetase (n-C18:0) (EC 2.7.7.41), encoded by 1600_._18_._peg_._99.
- ADP + 1,2-dioctadecanoyl-sn-glycerol 3-phosphate → ATP + 1,2-Diacyl-sn-glycerol dioctadecanoyl in the cytosol. diacylglycerol kinase (n-C18:0) (EC 2.7.1.107), no gene assigned.
- UDP-glucose + 1,2-Diacyl-sn-glycerol dioctadecanoyl → UDP + Monoglucosyl-1,2 distearoylglycerol in the cytosol. stearoyl-UDP-glucosyltransferase (monoglucosyl), no gene assigned.
- UDP-glucose + Monoglucosyl-1,2 distearoylglycerol → UDP + Diglucosyl-1,2 distearoylglycerol in the cytosol. stearoyl-UDP-glucosyltransferase (diglucosyl), no gene assigned.
- 24 CDPglycerol + Diglucosyl-1,2 distearoylglycerol ⇌ 24 CMP + 24 H+ + Stearoyllipoteichoic acid (n=24), linked, unsubstituted in the cytosol. stearoyl-lipoteichoic acid synthesis (n=24), linked, unsubstituted (EC 2.7.8.12), encoded by 1600_._18_._peg_._392.
- 24 ATP + 24 D-Alanine + Stearoyllipoteichoic acid (n=24), linked, unsubstituted → 24 PPi + 24 AMP + 48 H+ + Stearoyllipoteichoic acid (n=24), linked, D-alanine substituted in the cytosol. stearoyl-lipoteichoic acid synthesis (n=24), unlinked, D-alanine substituted, encoded by 1600_._18_._peg_._224.
- 24 UDP-N-acetylglucosamine + Stearoyllipoteichoic acid (n=24), linked, unsubstituted → 24 UDP + Stearoyllipoteichoic acid (n=24), linked, N-acetyl-D-glucosamine in the cytosol. stearoyl-lipoteichoic acid synthesis (n=24), linked, N-acetylglucosamine substituted (EC 2.7.8.-), no gene assigned.
- 24 UDP-glucose + Stearoyllipoteichoic acid (n=24), linked, unsubstituted → 24 UDP + Stearoyllipoteichoic acid (n=24), linked, glucose substituted in the cytosol. stearoyl-lipoteichoic acid synthesis (n=24), linked, glucose substituted (EC 2.4.1.52), no gene assigned.
- Glycerol-3-phosphate + fa11coa → CoA + 1-isoheptadecanoyl-sn-glycerol 3-phosphate in the cytosol. isoheptadecanoyl-glycerol-3-phosphate O-acyltransferase (EC 2.3.1.15), no gene assigned.
- fa11coa + 1-isoheptadecanoyl-sn-glycerol 3-phosphate → CoA + H+ + 1,2-diisoheptadecanoyl-sn-glycerol 3-phosphate in the cytosol. isoheptadecanoyl-1-acylglycerol-3-phosphate O-acyltransferase (EC 2.3.1.51), no gene assigned.
- CTP + 1,2-diisoheptadecanoyl-sn-glycerol 3-phosphate ⇌ PPi + H+ + CDP-1,2-diisoheptadecanoylglycerol in the cytosol. isoheptadecanoyl-phosphatidate cytidylyltransferase (EC 2.7.7.41), encoded by 1600_._18_._peg_._99.
- L-Serine + CDP-1,2-diisoheptadecanoylglycerol → CMP + 2 H+ + Diisoheptadecanoylphosphatidylserine in the cytosol. isoheptadecanoyl-CDPdiacylglycerol-serine O-phosphatidyltransferase (EC 2.7.8.8), no gene assigned.
- 2 H+ + Diisoheptadecanoylphosphatidylserine → CO2 + Diisoheptadecanoylphosphatidylethanolamine in the cytosol. isoheptadecanoyl-phosphatidylserine decarboxylase (EC 4.1.1.65), no gene assigned.
- H2O + 1,2-diisoheptadecanoyl-sn-glycerol 3-phosphate → Phosphate + H+ + 1,2-Diisoheptadecanoyl-sn-glycerol in the cytosol. isoheptadecanoyl-phosphatidic acid phosphatase (EC 3.1.3.4), no gene assigned.
- UDP-glucose + 1,2-Diisoheptadecanoyl-sn-glycerol → UDP + Monoglucosyl-1,2 diisoheptadecanoylglycerol in the cytosol. isoheptadecanoyl-UDP-glucosyltransferase (monoglucosyl), no gene assigned.
- UDP-glucose + Monoglucosyl-1,2 diisoheptadecanoylglycerol → UDP + Diglucosyl-1,2 diisoheptadecanoylglycerol in the cytosol. isoheptadecanoyl-UDP-glucosyltransferase (diglucosyl), no gene assigned.
- 24 CDPglycerol + Diglucosyl-1,2 diisoheptadecanoylglycerol ⇌ 24 CMP + 24 H+ + Isoheptadecanoyllipoteichoic acid (n=24), linked, unsubstituted in the cytosol. isoheptadecanoyl-lipoteichoic acid synthesis (n=24), linked, unsubstituted (EC 2.7.8.12), encoded by 1600_._18_._peg_._392.
- 24 ATP + 24 D-Alanine + Isoheptadecanoyllipoteichoic acid (n=24), linked, unsubstituted → 24 PPi + 24 AMP + 48 H+ + Isoheptadecanoyllipoteichoic acid (n=24), linked, D-alanine substituted in the cytosol. isoheptadecanoyl-lipoteichoic acid synthesis (n=24), unlinked, D-alanine substituted, encoded by 1600_._18_._peg_._224.
- 24 UDP-N-acetylglucosamine + Isoheptadecanoyllipoteichoic acid (n=24), linked, unsubstituted → 24 UDP + Isoheptadecanoyllipoteichoic acid (n=24), linked, N-acetyl-D-glucosamine in the cytosol. isoheptadecanoyl-lipoteichoic acid synthesis (n=24), linked, N-acetylglucosamine substituted (EC 2.7.8.-), no gene assigned.
- 24 UDP-glucose + Isoheptadecanoyllipoteichoic acid (n=24), linked, unsubstituted → 24 UDP + Isoheptadecanoyllipoteichoic acid (n=24), linked, glucose substituted in the cytosol. isoheptadecanoyl-lipoteichoic acid synthesis (n=24), linked, glucose substituted (EC 2.4.1.52), no gene assigned.
- L-Serine + CDP-1,2-dianteisoheptadecanoylglycerol → CMP + 2 H+ + Dianteisoheptadecanoylphosphatidylserine in the cytosol. anteisoheptadecanoyl-CDPdiacylglycerol-serine O-phosphatidyltransferase (EC 2.7.8.8), no gene assigned.
- 2 H+ + Dianteisoheptadecanoylphosphatidylserine → CO2 + Dianteisoheptadecanoylphosphatidylethanolamine in the cytosol. anteisoheptadecanoyl-phosphatidylserine decarboxylase (EC 4.1.1.65), no gene assigned.
- ADP + 1,2-dianteisoheptadecanoyl-sn-glycerol 3-phosphate → ATP + 1,2-Dianteisoheptadecanoyl-sn-glycerol in the cytosol. anteisoheptadecanoyl-Diacylglycerol kinase (EC 2.7.1.107), no gene assigned.
- UDP-glucose + 1,2-Dianteisoheptadecanoyl-sn-glycerol → UDP + Monoglucosyl-1,2 dianteisoheptadecanoylglycerol in the cytosol. anteisoheptadecanoyl-UDP-glucosyltransferase (monoglucosyl), no gene assigned.
- UDP-glucose + Monoglucosyl-1,2 dianteisoheptadecanoylglycerol → UDP + Diglucosyl-1,2 dianteisoheptadecanoylglycerol in the cytosol. anteisoheptadecanoyl-UDP-glucosyltransferase (diglucosyl), no gene assigned.
- 24 CDPglycerol + Diglucosyl-1,2 dianteisoheptadecanoylglycerol ⇌ 24 CMP + 24 H+ + Anteisoheptadecanoyllipoteichoic acid (n=24), linked, unsubstituted in the cytosol. anteisoheptadecanoyl-lipoteichoic acid synthesis (n=24), linked, unsubstituted (EC 2.7.8.12), encoded by 1600_._18_._peg_._392.
- 24 ATP + 24 D-Alanine + Anteisoheptadecanoyllipoteichoic acid (n=24), linked, unsubstituted → 24 PPi + 24 AMP + 48 H+ + Anteisoheptadecanoyllipoteichoic acid (n=24), linked, D-alanine substituted in the cytosol. anteisoheptadecanoyl-lipoteichoic acid synthesis (n=24), unlinked, D-alanine substituted, encoded by 1600_._18_._peg_._224.
- 24 UDP-glucose + Anteisoheptadecanoyllipoteichoic acid (n=24), linked, unsubstituted → 24 UDP + Anteisoheptadecanoyllipoteichoic acid (n=24), linked, glucose substituted in the cytosol. anteisoheptadecanoyl-lipoteichoic acid synthesis (n=24), linked, glucose substituted (EC 2.4.1.52), no gene assigned.
- 24 UDP-N-acetylglucosamine + Anteisoheptadecanoyllipoteichoic acid (n=24), linked, unsubstituted → 24 UDP + Anteisoheptadecanoyllipoteichoic acid (n=24), linked, N-acetyl-D-glucosamine in the cytosol. anteisoheptadecanoyl-lipoteichoic acid synthesis (n=24), linked, N-acetylglucosamine substituted (EC 2.7.8.-), no gene assigned.
- CoA + 2 H+ + 12-methyl-tetra-decanoyl-ACP ⇌ fa4coa + ACP in the cytosol. 12-methyl-tetra-decanoyl-ACP:[acyl-carrier-protein] transferase (EC 2.3.1.0), encoded by 1600_._18_._peg_._526.
- CoA + 2 H+ + 12-methyl-tridecanoyl-ACP ⇌ fa1coa + ACP in the cytosol. 12-methyl-tridecanoyl-ACP:[acyl-carrier-protein] transferase (EC 2.3.1.0), encoded by 1600_._18_._peg_._526.
- CoA + 2 H+ + 15-methyl-hexa-decanoyl-ACP ⇌ fa11coa + ACP in the cytosol. 15-methyl-hexa-decanoyl-ACP:[acyl-carrier-protein] transferase (EC 2.3.1.0), encoded by 1600_._18_._peg_._526.
- CoA + 2 H+ + 14-methyl-pentadecanoyl-ACP ⇌ fa6coa + ACP in the cytosol. 14-methyl-pentadecanoyl-ACP:[acyl-carrier-protein] transferase (EC 2.3.1.0), encoded by 1600_._18_._peg_._526.
- Isovaleryl-CoA + ACP ⇌ CoA + H+ + isovaleryl-ACP in the cytosol. 3-methylbutanoyl-CoA:[acyl-carrier-protein] transferase (EC 2.3.1.0), encoded by 1600_._18_._peg_._526.
- Malonyl-acyl-carrierprotein- + isovaleryl-ACP → CO2 + ACP + 5-methyl-3-oxo-hexanoyl-ACP in the cytosol. 3-methylbutanoyl-ACP:malonyl-[acyl-carrier-protein] C-acyltransferase (decarboxylating) (EC 2.3.1.0), encoded by 1600_._18_._peg_._524 and 1600_._18_._peg_._528.
- NADPH + H+ + 5-methyl-3-oxo-hexanoyl-ACP → NADP + 5-methyl-3-hydroxy-hexanoyl-ACP in the cytosol. 5-methyl-3-oxo-hexanoyl-ACP:NADP+ oxidoreductase (EC 1.1.1.0), no gene assigned.
- 5-methyl-3-hydroxy-hexanoyl-ACP → H2O + 5-methyl-trans-hex-2-enoyl-ACP in the cytosol. 5-methyl-3-hydroxy-hexanoyl-ACP hydro-lyase (EC 4.2.1.0), no gene assigned.
- NADH + H+ + 5-methyl-trans-hex-2-enoyl-ACP → NAD + 5-methyl-hexanoyl-ACP in the cytosol. 5-methyl-trans-hex-2-enoyl-ACP:NAD+ oxidoreductase (A-specific) (EC 1.3.1.0), encoded by 1600_._18_._peg_._534.
- Malonyl-acyl-carrierprotein- + 5-methyl-hexanoyl-ACP → CO2 + ACP + 7-methyl-3-oxo-octanoyl-ACP in the cytosol. 5-methyl-hexanoyl-ACP:malonyl-[acyl-carrier-protein] C-acyltransferase (decarboxylating) (EC 2.3.1.0), encoded by 1600_._18_._peg_._524 and 1600_._18_._peg_._528.
- NADPH + H+ + 7-methyl-3-oxo-octanoyl-ACP → NADP + 7-methyl-3-hydroxy-octanoyl-ACP in the cytosol. 7-methyl-3-oxo-octanoyl-ACP:NADP+ oxidoreductase (EC 1.1.1.0), no gene assigned.
- 7-methyl-3-hydroxy-octanoyl-ACP → H2O + 7-methyl-trans-oct-2-enoyl-ACP in the cytosol. 7-methyl-3-hydroxy-octanoyl-ACP hydro-lyase (EC 4.2.1.0), no gene assigned.
- NADH + H+ + 7-methyl-trans-oct-2-enoyl-ACP → NAD + 7-methyl-octanoyl-ACP in the cytosol. 7-methyl-trans-oct-2-enoyl-ACP:NAD+ oxidoreductase (A-specific) (EC 1.3.1.0), encoded by 1600_._18_._peg_._534.
- Malonyl-acyl-carrierprotein- + 7-methyl-octanoyl-ACP → CO2 + ACP + 9-methyl-3-oxo-decanoyl-ACP in the cytosol. 7-methyl-octanoyl-ACP:malonyl-[acyl-carrier-protein] C-acyltransferase (decarboxylating) (EC 2.3.1.0), encoded by 1600_._18_._peg_._524 and 1600_._18_._peg_._528.
- NADPH + H+ + 9-methyl-3-oxo-decanoyl-ACP → NADP + 9-methyl-3-hydroxy-decanoyl-ACP in the cytosol. 9-methyl-3-oxo-decanoyl-ACP:NADP+ oxidoreductase (EC 1.1.1.0), no gene assigned.
- 9-methyl-3-hydroxy-decanoyl-ACP → H2O + 9-methyl-trans-dec-2-enoyl-ACP in the cytosol. 9-methyl-3-hydroxy-decanoyl-ACP hydro-lyase (EC 4.2.1.0), no gene assigned.
- NADH + H+ + 9-methyl-trans-dec-2-enoyl-ACP → NAD + 9-methyl-decanoyl-ACP in the cytosol. 9-methyl-trans-dec-2-enoyl-ACP:NAD+ oxidoreductase (A-specific) (EC 1.3.1.0), encoded by 1600_._18_._peg_._534.
- Malonyl-acyl-carrierprotein- + 9-methyl-decanoyl-ACP → CO2 + ACP + 11-methyl-3-oxo-dodecanoyl-ACP in the cytosol. 9-methyl-decanoyl-ACP:malonyl-[acyl-carrier-protein] C-acyltransferase (decarboxylating) (EC 2.3.1.0), encoded by 1600_._18_._peg_._524 and 1600_._18_._peg_._528.
- NADPH + H+ + 11-methyl-3-oxo-dodecanoyl-ACP → NADP + 11-methyl-3-hydroxy-dodecanoyl-ACP in the cytosol. 11-methyl-3-oxo-dodecanoyl-ACP:NADP+ oxidoreductase (EC 1.1.1.0), no gene assigned.
- 11-methyl-3-hydroxy-dodecanoyl-ACP → H2O + 11-methyl-trans-dodec-2-enoyl-ACP in the cytosol. 11-methyl-3-hydroxy-dodecanoyl-ACP hydro-lyase (EC 4.2.1.0), no gene assigned.
- NADH + H+ + 11-methyl-trans-dodec-2-enoyl-ACP → NAD + 11-methyl-dodecanoyl-ACP in the cytosol. 11-methyl-trans-dodec-2-enoyl-ACP:NAD+ oxidoreductase (A-specific) (EC 1.3.1.0), encoded by 1600_._18_._peg_._534.
- Malonyl-acyl-carrierprotein- + 11-methyl-dodecanoyl-ACP → CO2 + ACP + 13-methyl-3-oxo-tetra-decanoyl-ACP in the cytosol. 11-methyl-dodecanoyl-ACP:malonyl-[acyl-carrier-protein] C-acyltransferase (decarboxylating) (EC 2.3.1.0), encoded by 1600_._18_._peg_._524 and 1600_._18_._peg_._528.
- NADPH + H+ + 13-methyl-3-oxo-tetra-decanoyl-ACP → NADP + 13-methyl-3-hydroxy-tetra-decanoyl-ACP in the cytosol. 13-methyl-3-oxo-tetra-decanoyl-ACP:NADP+ oxidoreductase (EC 1.1.1.0), no gene assigned.
- 13-methyl-3-hydroxy-tetra-decanoyl-ACP → H2O + 13-methyl-trans-tetra-dec-2-enoyl-ACP in the cytosol. 13-methyl-3-hydroxy-tetra-decanoyl-ACP hydro-lyase (EC 4.2.1.0), no gene assigned.
- NADH + H+ + 13-methyl-trans-tetra-dec-2-enoyl-ACP → NAD + 13-methyl-tetra-decanoyl-ACP in the cytosol. 13-methyl-trans-tetra-dec-2-enoyl-ACP:NAD+ oxidoreductase (A-specific) (EC 1.3.1.0), encoded by 1600_._18_._peg_._534.
- Malonyl-acyl-carrierprotein- + 13-methyl-tetra-decanoyl-ACP → CO2 + ACP + 15-methyl-3-oxo-hexa-decanoyl-ACP in the cytosol. 13-methyl-tetra-decanoyl-ACP:malonyl-[acyl-carrier-protein] C-acyltransferase (decarboxylating) (EC 2.3.1.0), encoded by 1600_._18_._peg_._524 and 1600_._18_._peg_._528.
- NADPH + H+ + 15-methyl-3-oxo-hexa-decanoyl-ACP → NADP + 15-methyl-3-hydroxy-hexa-decanoyl-ACP in the cytosol. 15-methyl-3-oxo-hexa-decanoyl-ACP:NADP+ oxidoreductase (EC 1.1.1.0), no gene assigned.
- 15-methyl-3-hydroxy-hexa-decanoyl-ACP → H2O + 15-methyl-trans-hexa-dec-2-enoyl-ACP in the cytosol. 15-methyl-3-hydroxy-hexa-decanoyl-ACP hydro-lyase (EC 4.2.1.0), no gene assigned.
- NADH + H+ + 15-methyl-trans-hexa-dec-2-enoyl-ACP → NAD + 15-methyl-hexa-decanoyl-ACP in the cytosol. 15-methyl-trans-hexa-dec-2-enoyl-ACP:NAD+ oxidoreductase (A-specific) (EC 1.3.1.0), encoded by 1600_._18_._peg_._534.
- NADPH + H+ + 4-methyl-3-oxo-hexanoyl-ACP → NADP + 4-methyl-3-hydroxy-hexanoyl-ACP in the cytosol. 4-methyl-3-oxo-hexanoyl-ACP:NADP+ oxidoreductase (EC 1.1.1.0), no gene assigned.
- 4-methyl-3-hydroxy-hexanoyl-ACP → H2O + 4-methyl-trans-hex-2-enoyl-ACP in the cytosol. 4-methyl-3-hydroxy-hexanoyl-ACP hydro-lyase (EC 4.2.1.0), no gene assigned.
- NADH + H+ + 4-methyl-trans-hex-2-enoyl-ACP → NAD + 4-methyl-hexanoyl-ACP in the cytosol. 4-methyl-trans-hex-2-enoyl-ACP:NAD+ oxidoreductase (A-specific) (EC 1.3.1.0), encoded by 1600_._18_._peg_._534.
- Malonyl-acyl-carrierprotein- + 4-methyl-hexanoyl-ACP → CO2 + ACP + 6-methyl-3-oxo-octanoyl-ACP in the cytosol. 4-methyl-hexanoyl-ACP:malonyl-[acyl-carrier-protein] C-acyltransferase (decarboxylating) (EC 2.3.1.0), encoded by 1600_._18_._peg_._524 and 1600_._18_._peg_._528.
- NADPH + H+ + 6-methyl-3-oxo-octanoyl-ACP → NADP + 6-methyl-3-hydroxy-octanoyl-ACP in the cytosol. 6-methyl-3-oxo-octanoyl-ACP:NADP+ oxidoreductase (EC 1.1.1.0), no gene assigned.
- 6-methyl-3-hydroxy-octanoyl-ACP → H2O + 6-methyl-trans-oct-2-enoyl-ACP in the cytosol. 6-methyl-3-hydroxy-octanoyl-ACP hydro-lyase (EC 4.2.1.0), no gene assigned.
- NADH + H+ + 6-methyl-trans-oct-2-enoyl-ACP → NAD + 6-methyl-octanoyl-ACP in the cytosol. 6-methyl-trans-oct-2-enoyl-ACP:NAD+ oxidoreductase (A-specific) (EC 1.3.1.0), encoded by 1600_._18_._peg_._534.
- Malonyl-acyl-carrierprotein- + 6-methyl-octanoyl-ACP → CO2 + ACP + 8-methyl-3-oxo-decanoyl-ACP in the cytosol. 6-methyl-octanoyl-ACP:malonyl-[acyl-carrier-protein] C-acyltransferase (decarboxylating) (EC 2.3.1.0), encoded by 1600_._18_._peg_._524 and 1600_._18_._peg_._528.
- NADPH + H+ + 8-methyl-3-oxo-decanoyl-ACP → NADP + 8-methyl-3-hydroxy-decanoyl-ACP in the cytosol. 8-methyl-3-oxo-decanoyl-ACP:NADP+ oxidoreductase (EC 1.1.1.0), no gene assigned.
- 8-methyl-3-hydroxy-decanoyl-ACP → H2O + 8-methyl-trans-dec-2-enoyl-ACP in the cytosol. 8-methyl-3-hydroxy-decanoyl-ACP hydro-lyase (EC 4.2.1.0), no gene assigned.
- NADH + H+ + 8-methyl-trans-dec-2-enoyl-ACP → NAD + 8-methyl-decanoyl-ACP in the cytosol. 8-methyl-trans-dec-2-enoyl-ACP:NAD+ oxidoreductase (A-specific) (EC 1.3.1.0), encoded by 1600_._18_._peg_._534.
- Malonyl-acyl-carrierprotein- + 8-methyl-decanoyl-ACP → CO2 + ACP + 10-methyl-3-oxo-dodecanoyl-ACP in the cytosol. 8-methyl-decanoyl-ACP:malonyl-[acyl-carrier-protein] C-acyltransferase (decarboxylating) (EC 2.3.1.0), encoded by 1600_._18_._peg_._524 and 1600_._18_._peg_._528.
- NADPH + H+ + 10-methyl-3-oxo-dodecanoyl-ACP → NADP + 10-methyl-3-hydroxy-dodecanoyl-ACP in the cytosol. 10-methyl-3-oxo-dodecanoyl-ACP:NADP+ oxidoreductase (EC 1.1.1.0), no gene assigned.
- 10-methyl-3-hydroxy-dodecanoyl-ACP → H2O + 10-methyl-trans-dodec-2-enoyl-ACP in the cytosol. 10-methyl-3-hydroxy-dodecanoyl-ACP hydro-lyase (EC 4.2.1.0), no gene assigned.
- NADH + H+ + 10-methyl-trans-dodec-2-enoyl-ACP → NAD + 10-methyl-dodecanoyl-ACP in the cytosol. 10-methyl-trans-dodec-2-enoyl-ACP:NAD+ oxidoreductase (A-specific) (EC 1.3.1.0), encoded by 1600_._18_._peg_._534.
- Malonyl-acyl-carrierprotein- + 10-methyl-dodecanoyl-ACP → CO2 + ACP + 12-methyl-3-oxo-tetra-decanoyl-ACP in the cytosol. 10-methyl-dodecanoyl-ACP:malonyl-[acyl-carrier-protein] C-acyltransferase (decarboxylating) (EC 2.3.1.0), encoded by 1600_._18_._peg_._524 and 1600_._18_._peg_._528.